One subsystem of EMBL GEMs endosymbiont of Bathymodiolus septemdierum str Myojin knoll Myojin Knoll, a genome-scale metabolic model of endosymbiont of Bathymodiolus septemdierum str Myojin knoll Myojin Knoll: 7 reactions and 5 genes.
The model file names no subsystems; reactions are grouped by the subsystem or pathway that their identifiers have in BiGG, VMH, KEGG or MetaCyc, so a group may be only a fragment of its pathway.

reaction | equation | compartment | EC | gene rule | PMID
Glucose 6 phosphate isomerase | D-Glucose 6-phosphate ⇌ Beta D glucose 6 phosphate | cytosol | 5.3.1.9 | - | -
Ribose-5-phosphate isomerase | Alpha-D-Ribose 5-phosphate ⇌ D-Ribulose 5-phosphate | cytosol | 5.3.1.6 | WP_066043196.1 | -
Ribulose 5-phosphate 3-epimerase | D-Ribulose 5-phosphate ⇌ D-Xylulose 5-phosphate | cytosol | 5.1.3.1 | WP_066045737.1 | -
Transketolase | Alpha-D-Ribose 5-phosphate + D-Xylulose 5-phosphate ⇌ Glyceraldehyde 3-phosphate + Sedoheptulose 7-phosphate | cytosol | 2.2.1.1 | WP_066042476.1 | -
Transketolase | D-Erythrose 4-phosphate + D-Xylulose 5-phosphate ⇌ D-Fructose 6-phosphate + Glyceraldehyde 3-phosphate | cytosol | 2.2.1.1 | WP_066042476.1 | -
Phosphofructokinase (s7p) | ATP + Sedoheptulose 7-phosphate → ADP + H+ + Sedoheptulose 1,7-bisphosphate | cytosol | 2.7.1.11 | WP_083503003.1 | -
Sedoheptulose 1,7-bisphosphate D-glyceraldehyde-3-phosphate-lyase | Sedoheptulose 1,7-bisphosphate ⇌ Dihydroxyacetone phosphate + D-Erythrose 4-phosphate | cytosol | 4.1.2.13 | WP_066042489.1 | -

Genes: WP_066042489.1, WP_083503003.1, WP_066045737.1, WP_066043196.1, WP_066042476.1

Subsystem: Pentose phosphate pathway